Purine metabolism in Lacticaseibacillus manihotivorans DSM 13343 = JCM 12514
Subsystem of Lactobacillus manihotivorans DSM 13343 = JCM 12514 (Tjmoutinho/Lactobacillus), a genome-scale metabolic model of Lacticaseibacillus manihotivorans DSM 13343 = JCM 12514. It holds 51 reactions and 39 genes.
The model file names no subsystems; reactions are grouped by the subsystem or pathway that their identifiers have in BiGG, VMH, KEGG or MetaCyc, so a group may be only a fragment of its pathway.

1. ATP phosphohydrolase (protein-secreting), EC 3.6.1.15, 3.6.1.3, 3.6.1.5
   H2O + ATP => ADP + Phosphate + H+  (cytosol)
   Genes: 1423769_._4_._peg_._1024 or 1423769_._4_._peg_._2338

2. guanosine-3',5'-bis(diphosphate) 3'-diphosphohydrolase, EC 3.1.7.2
   H2O + Guanosine 3',5'-bis(diphosphate) => PPi + GDP  (cytosol)
   Genes: 1423769_._4_._peg_._2992

3. ATP:AMP phosphotransferase, EC 2.7.4.3
   ATP + AMP + H+ <=> 2 ADP  (cytosol)
   Genes: 1423769_._4_._peg_._1115

4. 2'-Deoxyguanosine 5'-triphosphate:oxydized-thioredoxin 2'-oxidoreductase, EC 1.17.4.2
   GTP + trdrd => H2O + dGTP + trdox  (cytosol)
   Genes: 1423769_._4_._peg_._2600

5. ATP:dGDP phosphotransferase, EC 2.7.4.6
   ATP + dGDP <=> ADP + dGTP  (cytosol)
   Genes: 1423769_._4_._peg_._3089

6. ATP:deoxyguanosine 5'-phosphotransferase, EC 2.7.1.113
   ATP + Deoxyguanosine <=> ADP + H+ + dGMP  (cytosol)
   Genes: (1423769_._4_._peg_._204 and 1423769_._4_._peg_._204) or 1423769_._4_._peg_._204

7. ATP:(d)GMP phosphotransferase, EC 2.7.4.12, 2.7.4.8
   ATP + H+ + dGMP <=> ADP + dGDP  (cytosol)
   Genes: 1423769_._4_._peg_._1403 or 1423769_._4_._peg_._1403

8. 5-phosphoribosylamine:diphosphate phospho-alpha-D-ribosyltransferase (glutamate-amidating), EC 2.4.2.14
   H2O + L-Glutamine + PRPP => PPi + L-Glutamate + H+ + 5-Phosphoribosylamine  (cytosol)
   Genes: 1423769_._4_._peg_._2919 or 1423769_._4_._peg_._2303

9. 5-Phospho-D-ribosylamine:glycine ligase (ADP-forming), EC 6.3.4.13
   ATP + Glycine + 5-Phosphoribosylamine => ADP + Phosphate + H+ + GAR  (cytosol)
   Genes: 1423769_._4_._peg_._2923

10. 10-Formyltetrahydrofolate:5'-phosphoribosylglycinamide formyltransferase, EC 2.1.2.2
   10-Formyltetrahydrofolate + GAR <=> H+ + Tetrahydrofolate + N-Formyl-GAR  (cytosol)
   Genes: 1423769_._4_._peg_._2921 or 1423769_._4_._peg_._2921

11. 10-Formyltetrahydrofolate:5'-phosphoribosyl-5-amino-4-imidazolecarboxamide formyltransferase, EC 2.1.2.3
   10-Formyltetrahydrofolate + AICAR <=> Tetrahydrofolate + FAICAR  (cytosol)
   Genes: 1423769_._4_._peg_._2922 and 1423769_._4_._peg_._2922

12. IMP 1,2-hydrolase (decyclizing), EC 2.1.2.3, 3.5.4.10
   H2O + IMP <=> FAICAR  (cytosol)
   Genes: 1423769_._4_._peg_._2922 and 1423769_._4_._peg_._2922

13. 5'-Phosphoribosylformylglycinamide:L-glutamine amido-ligase (ADP-forming), EC 6.3.5.3
   H2O + ATP + L-Glutamine + N-Formyl-GAR => ADP + Phosphate + L-Glutamate + H+ + 5'-Phosphoribosylformylglycinamidine  (cytosol)
   Genes: 1423769_._4_._peg_._2916 and 1423769_._4_._peg_._2917 and 1423769_._4_._peg_._2918

14. 2-(Formamido)-N1-(5-phosphoribosyl)acetamidine cyclo-ligase (ADP-forming), EC 6.3.3.1
   ATP + 5'-Phosphoribosylformylglycinamidine <=> ADP + Phosphate + H+ + AIR  (cytosol)
   Genes: 1423769_._4_._peg_._2920 or 1423769_._4_._peg_._2920

15. ATP:GDP phosphotransferase, EC 2.7.4.6
   ATP + GDP <=> ADP + GTP  (cytosol)
   Genes: 1423769_._4_._peg_._3089

16. guanosine:phosphate alpha-D-ribosyltransferase, EC 2.4.2.1, 2.4.2.15
   Phosphate + Guanosine <=> Guanine + Ribose 1-phosphate  (cytosol)
   Genes: 1423769_._4_._peg_._1745

17. GMP:diphosphate 5-phospho-alpha-D-ribosyltransferase, EC 2.4.2.22, 2.4.2.7, 2.4.2.8
   PRPP + Guanine => PPi + H+ + GMP  (cytosol)
   Genes: 1423769_._4_._peg_._2387

18. inosine-5'-phosphate:NADP+ oxidoreductase (aminating), EC 1.6.6.8, 1.7.1.7
   NADPH + 2 H+ + GMP => NADP + NH3 + IMP  (cytosol)
   Genes: 1423769_._4_._peg_._2129

19. IMP:L-aspartate ligase (GDP-forming), EC 6.3.4.4
   GTP + L-Aspartate + IMP => Phosphate + GDP + 2 H+ + Adenylosuccinate  (cytosol)
   Genes: 1423769_._4_._peg_._2786

20. N6-(1,2-dicarboxyethyl)AMP AMP-lyase (fumarate-forming), EC 4.3.2.2
   Adenylosuccinate <=> AMP + Fumarate  (cytosol)
   Genes: 1423769_._4_._peg_._1622 or 1423769_._4_._peg_._1622

21. 1-(5'-Phosphoribosyl)-5-amino-4-(N-succinocarboxamide)-imidazole AMP-lyase, EC 4.3.2.2
   SAICAR <=> H+ + Fumarate + AICAR  (cytosol)
   Genes: 1423769_._4_._peg_._1622 or 1423769_._4_._peg_._1622

22. IMP:NAD+ oxidoreductase, EC 1.1.1.205
   H2O + NAD + IMP <=> NADH + H+ + XMP  (cytosol)
   Genes: 1423769_._4_._peg_._3267

23. ATP:GMP phosphotransferase, EC 2.7.4.8
   ATP + H+ + GMP <=> ADP + GDP  (cytosol)
   Genes: 1423769_._4_._peg_._1403 or 1423769_._4_._peg_._1403

24. Deoxyguanosine:orthophosphate ribosyltransferase, EC 2.4.2.1, 2.4.2.4
   Phosphate + Deoxyguanosine <=> Guanine + deoxyribose-1-phosphate  (cytosol)
   Genes: 1423769_._4_._peg_._1745

25. Guanine aminohydrolase, EC 3.5.4.3
   H2O + H+ + Guanine => NH3 + XAN  (cytosol)
   Genes: 1423769_._4_._peg_._255

26. XMP:pyrophosphate phosphoribosyltransferase, EC 2.4.2.22, 2.4.2.8
   PRPP + XAN => PPi + H+ + XMP  (cytosol)
   Genes: 1423769_._4_._peg_._2387 or 1423769_._4_._peg_._1619

27. Xanthosine:orthophosphate ribosyltransferase, EC 2.4.2.-, 2.4.2.1
   Phosphate + Xanthosine <=> XAN + Ribose 1-phosphate  (cytosol)
   Genes: 1423769_._4_._peg_._1745

28. inosine:phosphate alpha-D-ribosyltransferase, EC 2.4.2.1, 2.4.2.15
   Phosphate + Inosine <=> HYXN + Ribose 1-phosphate  (cytosol)
   Genes: 1423769_._4_._peg_._1745

29. IMP:diphosphate phospho-D-ribosyltransferase, EC 2.4.2.8
   PRPP + HYXN => PPi + H+ + IMP  (cytosol)
   Genes: 1423769_._4_._peg_._2387

30. Deoxyinosine:orthophosphate ribosyltransferase, EC 2.4.2.1, 2.4.2.4
   Phosphate + Deoxyinosine <=> HYXN + deoxyribose-1-phosphate  (cytosol)
   Genes: 1423769_._4_._peg_._1745

31. Deoxyadenosine:orthophosphate ribosyltransferase, EC 2.4.2.1
   Phosphate + Deoxyadenosine <=> Adenine + deoxyribose-1-phosphate  (cytosol)
   Genes: 1423769_._4_._peg_._1745

32. AMP:diphosphate phospho-D-ribosyltransferase, EC 2.4.2.7, 2.4.2.8
   PRPP + Adenine => PPi + AMP + H+  (cytosol)
   Genes: 1423769_._4_._peg_._2599 or 1423769_._4_._peg_._2973

33. Adenosine:phosphate alpha-D-ribosyltransferase, EC 2.4.2.1
   Phosphate + Adenosine <=> Adenine + Ribose 1-phosphate  (cytosol)
   Genes: 1423769_._4_._peg_._1745

34. urate-3-ribonucleoside:phosphate D-ribosyltransferase, EC 2.4.2.16
   Phosphate + Urate-3-ribonucleoside <=> Urate + Ribose 1-phosphate  (cytosol)
   Genes: 1423769_._4_._peg_._256

35. 1-(5-Phosphoribosyl)-5-amino-4-carboxyimidazole:L-aspartate ligase (ADP-forming), EC 6.3.2.6
   ATP + L-Aspartate + 5'-Phosphoribosyl-4-carboxy-5-aminoimidazole => ADP + Phosphate + H+ + SAICAR  (cytosol)
   Genes: 1423769_._4_._peg_._2915 or 1423769_._4_._peg_._2920

36. ATP:IDP phosphotransferase, EC 2.7.4.6
   ATP + IDP <=> ADP + ITP  (cytosol)
   Genes: 1423769_._4_._peg_._3089

37. ADPribose ribophosphohydrolase, EC 3.6.1.-, 3.6.1.13, 3.6.1.21
   H2O + ADPribose => AMP + 2 H+ + ribose-5-phosphate  (cytosol)
   Genes: 1423769_._4_._peg_._1916 or 1423769_._4_._peg_._534

38. ATP:deoxyadenosine 5'-phosphotransferase, EC 2.7.1.76
   ATP + Deoxyadenosine <=> ADP + H+ + dAMP  (cytosol)
   Genes: 1423769_._4_._peg_._204 and 1423769_._4_._peg_._204

39. ATP:dAMP phosphotransferase, EC 2.7.4.11, 2.7.4.3
   ATP + H+ + dAMP <=> ADP + dADP  (cytosol)
   Genes: 1423769_._4_._peg_._1115

40. ATP:dADP phosphotransferase, EC 2.7.4.6
   ATP + dADP <=> ADP + dATP  (cytosol)
   Genes: 1423769_._4_._peg_._3089

41. 2'-Deoxyadenosine 5'-diphosphate:oxidized-thioredoxin 2'-oxidoreductase, EC 1.17.4.1
   ADP + trdrd => H2O + dADP + trdox  (cytosol)
   Genes: 1423769_._4_._peg_._2330 and 1423769_._4_._peg_._2331 and 1423769_._4_._peg_._2332

42. ATP:GTP 3'-diphosphotransferase, EC 2.7.6.5
   ATP + GTP <=> AMP + 2 H+ + Guanosine 5'-triphosphate,3'-diphosphate  (cytosol)
   Genes: 1423769_._4_._peg_._2992 or (1423769_._4_._peg_._2140 or 1423769_._4_._peg_._2746)

43. 2',3'-Cyclic AMP 3'-nucleotidohydrolase, EC 3.1.4.16
   H2O + 2',3'-Cyclic AMP => H+ + 3'-AMP  (cytosol)
   Genes: 1423769_._4_._peg_._1547

44. 2',3'-Cyclic GMP 3'-nucleotidohydrolase, EC 3.1.4.16
   H2O + 2',3'-Cyclic GMP => H+ + Gp  (cytosol)
   Genes: 1423769_._4_._peg_._1547

45. ATP:adenosine 5'-phosphotransferase, EC 2.7.1.20, 2.7.1.74
   ATP + Adenosine <=> ADP + AMP + H+  (cytosol)
   Genes: 1423769_._4_._peg_._1614

46. 2'-Deoxyguanosine 5'-diphosphate:oxidized-thioredoxin 2'-oxidoreductase, EC 1.17.4.1
   GDP + trdrd => H2O + dGDP + trdox  (cytosol)
   Genes: 1423769_._4_._peg_._2330 and 1423769_._4_._peg_._2331 and 1423769_._4_._peg_._2332

47. 5-Hydroxyisourate amidohydrolase, EC 3.5.2.17
   H2O + 5-Hydroxyisourate => H+ + 5-Hydroxy-2-oxo-4-ureido-2,5-dihydro-1H-imidazole-5-carboxylate  (cytosol)
   Genes: 1423769_._4_._peg_._1320

48. rxn04457
   5-Hydroxy-2-oxo-4-ureido-2,5-dihydro-1H-imidazole-5-carboxylate => CO2 + (R)-Allantoin  (cytosol)

49. Deoxyadenosine aminohydrolase, EC 3.5.4.4
   H2O + H+ + Deoxyadenosine => NH3 + Deoxyinosine  (cytosol)
   Genes: 1423769_._4_._peg_._255

50. Adenosine aminohydrolase, EC 3.5.4.4
   H2O + H+ + Adenosine => NH3 + Inosine  (cytosol)
   Genes: 1423769_._4_._peg_._255

51. 2'-Deoxyadenosine 5'-triphosphate:oxydized-thioredoxin 2'-oxidoreductase, EC 1.17.4.2
   ATP + trdrd => H2O + dATP + trdox  (cytosol)
   Genes: 1423769_._4_._peg_._2600